Amino sugar and nucleotide sugar metabolism in Staphylococcus sp. SM3655
Subsystem of 2807625.3 (emmamglass/PATHGENN), a genome-scale metabolic model of Staphylococcus sp. SM3655. It holds 17 reactions and 22 genes.
The model file names no subsystems; reactions are grouped by the subsystem or pathway that their identifiers have in BiGG, VMH, KEGG or MetaCyc, so a group may be only a fragment of its pathway.
Gene identifiers with a prefix, such as sac:SACOL1457, appear to be sequence matches in KEGG and can belong to other species.

1. Protein-N(pai)-phosphohistidine:sugar N(pai)-phosphotransferase (rxn15746_c), EC 2.7.1.69
   N-Acetylmuramate + Protein N-pros-phosphohistidine <=> Protein histidine + 2-acetamido-3-O-[(1R)-1-carboxylatoethyl]-2-deoxy-6-O-phosphonato-beta-D-glucopyranose  (cytosol)
   Genes: sac:SACOL1457 or vhl:BME96_14850

2. Protein-N(pai)-phosphohistidine:sugar N(pai)-phosphotransferase (rxn15535_c), EC 2.7.1.69
   N-Acetyl-beta-D-glucosamine + Protein N-pros-phosphohistidine <=> N-Acetyl-D-glucosamine 6-phosphate + Protein histidine  (cytosol)
   Genes: sau:SA1547

3. N-Acetylmuramate 6-Phosphate Hydro-Lyase (N-Acetyl-D-Glucosamine 6-Phosphate Forming) (rxn15745_c), EC 4.2.1.126
   2-acetamido-3-O-[(1R)-1-carboxylatoethyl]-2-deoxy-6-O-phosphonato-beta-D-glucopyranose + H2O <=> D-Lactate + N-Acetyl-D-glucosamine 6-phosphate  (cytosol)
   Genes: sah:SaurJH1_0181

4. N-Acetyl-D-glucosamine-6-phosphate amidohydrolase (rxn01484_c), EC 3.5.1.25
   H2O + N-Acetyl-D-glucosamine 6-phosphate <=> Acetate + D-Glucosamine phosphate  (cytosol)
   Genes: sau:SA0656

5. D-Glucosamine-6-Phosphate Aminohydrolase (Ketol Isomerizing) (rxn15061_c), EC 3.5.99.6
   D-Glucosamine phosphate + H2O <=> NH3 + 6-O-phosphonato-beta-D-fructofuranose  (cytosol)
   Genes: sau:SA0527 or sbac:BVH56_02370

6. Phosphoglucosamine Mutase (rxn32450_c), EC 5.4.2.10
   D-Glucosamine phosphate <=> D-Glucosamine1-phosphate  (cytosol)
   Genes: sau:SA1965

7. Glucosamine-1-Phosphate N-Acetyltransferase (rxn30020_c), EC 2.3.1.157
   Acetyl-CoA + D-Glucosamine1-phosphate => CoA + H+ + N-Acetyl-D-glucosamine1-phosphate  (cytosol)
   Genes: sam:MW0454

8. Udp-N-Acetylglucosamine Diphosphorylase (rxn30068_c), EC 2.7.7.23
   N-Acetyl-D-glucosamine1-phosphate + UTP <=> PPi + UDP-N-acetylglucosamine  (cytosol)
   Genes: pmq:PM3016_6624 or sam:MW0454

9. Phosphoenolpyruvate:Udp-N-Acetyl-D-Glucosamine 1-Carboxyvinyl-Transferase (rxn00461_c), EC 2.5.1.7
   UDP-N-acetylglucosamine + Phosphoenolpyruvate => UDP-N-acetylglucosamine enolpyruvate + Phosphate  (cytosol)
   Genes: sau:SA1926 or sau:SA1902

10. UDP-N-acetylmuramate:NADP+ oxidoreductase (rxn02285_c), EC 1.1.1.158, 1.3.1.98
   NADP + UDP-MurNAc <=> NADPH + H+ + UDP-N-acetylglucosamine enolpyruvate  (cytosol)
   Genes: sam:MW0700

11. UDP-N-acetylmuramate:NADP+ oxidoreductase (rxn02284_c), EC 1.1.1.158, 1.3.1.98
   UDP-MurNAc + NAD <=> NADH + H+ + UDP-N-acetylglucosamine enolpyruvate  (cytosol)
   Genes: sam:MW0700

12. Udp-N-Acetylglucosamine Hydro-Lyase (Inverting; Udp-2-Acetamido-2,6-Dideoxy-Beta-L-Arabino-Hexos-4-Ulose-Forming) (rxn16543_c), EC 4.2.1.115
   UDP-N-acetylglucosamine => UDP-2-acetamido-2,6-dideoxy-beta-L-arabino-4-hexulose + H2O  (cytosol)
   Genes: gah:GAH_01467 or sau:SA0148

13. UDP-N-acetyl-D-glucosamine 2-epimerase (rxn00297_c), EC 5.1.3.14
   UDP-N-acetylglucosamine <=> UDP-N-acetyl-D-mannosamine  (cytosol)
   Genes: aem:CK911_10465 or suj:SAA6159_00148 or sah:SaurJH1_2185

14. UDP-N-acetyl-D-mannosamine:NAD+ 1-oxidoreductase (rxn02377_c), EC 1.1.1.-, 1.1.1.336
   H2O + 2 NAD + UDP-N-acetyl-D-mannosamine <=> UDP-N-acetyl-D-mannosaminouronate + 2 NADH + 3 H+  (cytosol)
   Genes: sam:MW0138

15. N-Acetyl-D-glucosamine 6-phosphate 2-epimerase (rxn01506_c), EC 5.1.3.9
   N-Acetyl-D-glucosamine 6-phosphate <=> N-Acetylmannosamine 6-phosphate  (cytosol)
   Genes: sar:SAR0315

16. N-Acetylneuraminate pyruvate-lyase (N-acetyl-D-mannosamine-forming) (rxn15267_c), EC 4.1.3.3
   5-acetamido-3,5-dideoxy-D-glycero-beta-D-galacto-non-2-ulopyranosonate <=> N-Acetyl-D-mannosamine + Pyruvate  (cytosol)
   Genes: sam:MW0292

17. Udp-4-Deoxy-4-Formamido-L-Arabinose:Undecaprenyl-Phosphate 4-Deoxy-4-Formamido-L-Arabinosyltransferase (rxn07476_c), EC 2.4.2.-, 2.7.8.30
   UDP-L-Ara4FN + H+ + Undecaprenylphosphate <=> Undecaprenyl phosphate alpha-L-Ara4FN + UDP  (cytosol)
   Genes: dav:DESACE_07045

Genes: sah:SaurJH1_0181, sau:SA1926, sau:SA1902, gah:GAH_01467, sau:SA0148, sau:SA0527, sbac:BVH56_02370, sac:SACOL1457, vhl:BME96_14850, aem:CK911_10465, suj:SAA6159_00148, sah:SaurJH1_2185, sau:SA0656, sam:MW0292, pmq:PM3016_6624, sam:MW0454, sau:SA1965, sau:SA1547, dav:DESACE_07045, sar:SAR0315, sam:MW0700, sam:MW0138